bin1 (pavan-kumar-s/community_modelling): phosphatidylcholine resynthesis via glycerophosphocholine
Organism: an organism or community that the file does not name
6 reactions and 2 genes.

1. sn-Glycero-3-phosphocholine glycerophosphohydrolase, EC 3.1.4.46
   H2O + Glycerophosphocholine => H+ + Choline + Glycerol-3-phosphate  (cytosol)
   Genes: NODE_1_111943_112983 or NODE_7_287188_286355
   KEGG R01030; MetaNetX MNXR100410

2. sn-Glycero-3-phosphoethanolamine glycerophosphohydrolase, EC 3.1.4.46
   H2O + Glycerophosphoethanolamine => H+ + Glycerol-3-phosphate + Aminoethanol  (cytosol)
   Genes: NODE_1_111943_112983 or NODE_7_287188_286355
   KEGG R01470; MetaNetX MNXR100411

3. CDP-choline:1,2-diacyl-sn-glycerol cholinephosphotransferase, EC 2.7.8.2, 2.7.8.16
   CDPcholine + 1,2-Diacyl-sn-glycerol => H+ + CMP + Lecithin  (cytosol)
   KEGG R01321; MetaNetX MNXR106923

4. CDP-choline:1-alkyl-2-acetylglycerol cholinephosphotransferase, EC 2.7.8.2, 2.7.8.16
   CDPcholine + 1-Alkyl-2-acetyl-sn-glycerol <=> H+ + CMP + 2-Acetyl-1-alkyl-sn-glycero-3-phosphocholine  (cytosol)
   KEGG R04321; MetaNetX MNXR108810

5. CMP-N-trimethyl-2-aminoethylphosphonate:1,2-diacylglycerol cholinephosphotransferase, EC 2.7.8.2, 2.7.8.16
   1,2-Diacyl-sn-glycerol + CMP-2-trimethylaminoethylphosphonate <=> H+ + CMP + Diacylglyceryl-2-trimethylaminoethylphosphonate  (cytosol)
   KEGG R04922; MetaNetX MNXR109221

6. rxn07266, EC 2.7.8.2, 2.7.8.16
   CDPcholine + 1-Alkyl-2-acylglycerol <=> H+ + CMP + 1-Radyl-2-acyl-sn-glycero-3-phosphocholine  (cytosol)
   MetaNetX MNXR95531